Path2Models BMID000000141662: One carbon pool by folate
Organism: Lactococcus lactis subsp. lactis (strain KF147)
23 reactions and 12 genes.
The model assigns no subsystems; reactions are grouped by the KEGG pathway of their KEGG reaction, so a group may be only a fragment of its pathway. Arrows are two-way because the pipeline did not curate directions.

1. 5,10-Methylenetetrahydrofolate:dUMP C-methyltransferase (MNXR5095_i), EC 2.1.1.45
   (6R)-5,10-methylenetetrahydrofolate + dUMP ⇌ dTMP + dihydrofolate(2-)  (intracellular)
   Genes: LLKF_1662

2. 5,6,7,8-tetrahydrofolate:NAD+ oxidoreductase (MNXR14705_i), EC 1.5.1.3
   H(+) + NADH(2-) + dihydrofolate(2-) ⇌ (6S)-5,6,7,8-tetrahydrofolate + NAD(+)  (intracellular)
   Genes: LLKF_1175

3. dihydrofolate:NAD+ oxidoreductase (MNXR14999_i), EC 1.5.1.3
   H(+) + NADH(2-) + folate ⇌ dihydrofolate(2-) + NAD(+)  (intracellular)
   Genes: LLKF_1175

4. 5,6,7,8-tetrahydrofolate:NADP+ oxidoreductase (MNXR1561_i), EC 1.5.1.3
   H(+) + dihydrofolate(2-) + NADPH ⇌ NADP(+) + (6S)-5,6,7,8-tetrahydrofolate  (intracellular)
   Genes: LLKF_1175

5. dihydrofolate:NADP+ oxidoreductase (MNXR2269_i), EC 1.5.1.3
   H(+) + NADPH + folate ⇌ dihydrofolate(2-) + NADP(+)  (intracellular)
   Genes: LLKF_1175

6. 5-methyltetrahydrofolate:NADP+ oxidoreductase (MNXR3645_i), EC 1.5.1.20, 1.7.99.5
   H(+) + (6R)-5,10-methylenetetrahydrofolate + NADPH ⇌ 5-methyltetrahydrofolate(2-) + NADP(+)  (intracellular)
   Genes: LLKF_1319

7. 5-methyltetrahydrofolate:NAD+ oxidoreductase (MNXR3644_i), EC 1.5.1.20
   H(+) + NADH(2-) + (6R)-5,10-methylenetetrahydrofolate ⇌ 5-methyltetrahydrofolate(2-) + NAD(+)  (intracellular)
   Genes: LLKF_1319

8. 5-Methyltetrahydrofolate:L-homocysteine S-methyltransferase (MNXR3495_i), EC 2.1.1.13, 2.1.1.14
   L-methionine zwitterion + (6S)-5,6,7,8-tetrahydrofolate ⇌ homocysteine zwitterion + 5-methyltetrahydrofolate(2-)  (intracellular)
   Genes: LLKF_1320

9. 5-methyltetrahydrofolate:ferredoxin oxidoreductase (MNXR8683_i), EC 1.5.7.1
   2 H(+) + 2 reduced ferredoxin + (6R)-5,10-methylenetetrahydrofolate ⇌ 2 oxidized ferredoxin + 5-methyltetrahydrofolate(2-)  (intracellular)
   Genes: LLKF_1319

10. 5,6,7,8-tetrahydrofolate:NAD+ oxidoreductase (MNXR14706_i), EC 1.5.1.3
   2 H(+) + 2 NADH(2-) + folate ⇌ (6S)-5,6,7,8-tetrahydrofolate + 2 NAD(+)  (intracellular)
   Genes: LLKF_1175

11. 5,10-methylenetetrahydrofolate:NAD+ oxidoreductase (MNXR3643_i), EC 1.5.1.15, 1.5.1.5
   (6R)-5,10-methylenetetrahydrofolate + NAD(+) ⇌ NADH(2-) + (6R)-5,10-methenyltetrahydrofolate  (intracellular)
   Genes: LLKF_0872

12. R04326 (MNXR15637_i), EC 2.1.2.2
   H2O + N(1)-(5-phospho-D-ribosyl)glycinamide(1-) + (6R)-5,10-methenyltetrahydrofolate ⇌ 2 H(+) + N(2)-formyl-N(1)-(5-phospho-D-ribosyl)glycinamide(2-) + (6S)-5,6,7,8-tetrahydrofolate  (intracellular)
   Genes: LLKF_1642

13. 10-Formyltetrahydrofolate:5'-phosphoribosylglycinamide formyltransferase (MNXR2551_i), EC 2.1.2.2
   H(+) + N(2)-formyl-N(1)-(5-phospho-D-ribosyl)glycinamide(2-) + (6S)-5,6,7,8-tetrahydrofolate ⇌ 10-formyltetrahydrofolate(2-) + N(1)-(5-phospho-D-ribosyl)glycinamide(1-)  (intracellular)
   Genes: LLKF_1642 or LLKF_0963 or LLKF_1637 or LLKF_2264

14. 10-Formyltetrahydrofolate:5'-phosphoribosyl-5-amino-4-imidazolecarboxamide formyltransferase (MNXR588_i), EC 2.1.2.3
   10-formyltetrahydrofolate(2-) + 5-amino-1-(5-phospho-D-ribosyl)imidazole-4-carboxamide(2-) ⇌ 5-formamido-1-(5-phospho-D-ribosyl)imidazole-4-carboxamide(2-) + (6S)-5,6,7,8-tetrahydrofolate  (intracellular)
   Genes: LLKF_1637 or LLKF_2264 or LLKF_0963 or LLKF_1642

15. 5,10-Methylenetetrahydrofolate:glycine hydroxymethyltransferase (MNXR2619_i), EC 2.1.2.1
   (6R)-5,10-methylenetetrahydrofolate + H2O + glycine ⇌ L-serine + (6S)-5,6,7,8-tetrahydrofolate  (intracellular)
   Genes: LLKF_0579

16. 10-Formyltetrahydrofolate:L-methionyl-tRNA N-formyltransferase (MNXR55425_i), EC 2.1.2.9
   (6S)-5,6,7,8-tetrahydrofolate + N-formylmethionyl-tRNA(fMet) ⇌ 10-formyltetrahydrofolate(2-) + Met-tRNA(Met)  (intracellular)
   Genes: LLKF_2086

17. 5,10-Methenyltetrahydrofolate 5-hydrolase (decyclizing) (MNXR3641_i), EC 3.5.4.9, 6.3.4.3
   H2O + (6R)-5,10-methenyltetrahydrofolate ⇌ H(+) + 10-formyltetrahydrofolate(2-)  (intracellular)
   Genes: LLKF_0872

18. Formate:tetrahydrofolate ligase (ADP-forming) (MNXR2319_i), EC 3.5.4.9, 6.3.4.3
   ATP + formate + (6S)-5,6,7,8-tetrahydrofolate ⇌ 10-formyltetrahydrofolate(2-) + ADP + phosphate  (intracellular)
   Genes: LLKF_0963 or LLKF_1637 or LLKF_1642 or LLKF_2264

19. 5,6,7,8-tetrahydrofolate:NADP+ oxidoreductase (MNXR14707_i), EC 1.5.1.3
   2 H(+) + 2 NADPH + folate ⇌ 2 NADP(+) + (6S)-5,6,7,8-tetrahydrofolate  (intracellular)
   Genes: LLKF_1175

20. 5,10-methylenetetrahydrofolate:NADP+ oxidoreductase (MNXR3642_i), EC 1.5.1.5
   (6R)-5,10-methylenetetrahydrofolate + NADP(+) ⇌ (6R)-5,10-methenyltetrahydrofolate + NADPH  (intracellular)
   Genes: LLKF_0872

21. 5-Formyltetrahydrofolate cyclo-ligase (ADP-forming) (MNXR55443_i), EC 6.3.3.2
   H(+) + ATP + 5-Formyltetrahydrofolate ⇌ H(+) + (6R)-5,10-methenyltetrahydrofolate + ADP + phosphate  (intracellular)
   Genes: LLKF_0162

22. 5,10-Methylenetetrahydrofolate:D-alanine 2-hydroxymethyltransferase (MNXR14750_i), EC 2.1.2.7
   D-alanine zwitterion + (6R)-5,10-methylenetetrahydrofolate + H2O ⇌ 2-methylserine zwitterion + (6S)-5,6,7,8-tetrahydrofolate  (intracellular)
   Genes: LLKF_0579

23. S-aminomethyldihydrolipoylprotein:(6S)-tetrahydrofolate aminomethyltransferase (ammonia-forming) (MNXR55550_i), EC 2.1.2.10
   NH4(+) + dihydrolipoylprotein + (6R)-5,10-methylenetetrahydrofolate ⇌ (6S)-5,6,7,8-tetrahydrofolate + S(8)-aminomethyldihydrolipoylprotein  (intracellular)
   Genes: LLKF_0579